tRNA methylation (yeast) in Thalassiosira pseudonana
Subsystem of 16bestgem Thalassiosira pseudonana, a genome-scale metabolic model of Thalassiosira pseudonana. It holds 12 reactions and 25 genes.

reaction | equation | compartment | EC | gene rule | PMID
S-adenosyl-L-methionine:tRNA (cytosine34-C5)-methyltransferase | S-adenosyl-L-methionine + a cytosine34 in tRNA precursor -> S-adenosyl-L-homocysteine + a 5 methylcytosine34 in tRNA precursor + H+ | cytosol | - | (THAPSDRAFT_37071) or (THAPSDRAFT_21245) or (THAPSDRAFT_39812) or (THAPSDRAFT_23686) or (THAPSDRAFT_20737 and THAPSDRAFT_24350) or (THAPSDRAFT_39812 and THAPSDRAFT_20737 and THAPSDRAFT_24350 and THAPSDRAFT_23686) | -
S-adenosyl-L-methionine:tRNA (cytosine-C5)-methyltransferase | S-adenosyl-L-methionine + a cytosine40 in tRNA precursor -> S-adenosyl-L-homocysteine + a 5 methylcytosine40 in tRNA precursor + H+ | cytosol | - | (THAPSDRAFT_39812) or (THAPSDRAFT_37071) or (THAPSDRAFT_21245) or (THAPSDRAFT_39812 and THAPSDRAFT_20737 and THAPSDRAFT_24350 and THAPSDRAFT_23686) or (THAPSDRAFT_20737 and THAPSDRAFT_24350) or (THAPSDRAFT_23686) | -
S-adenosyl-L-methionine:tRNA (cytosine-C5)-methyltransferase | S-adenosyl-L-methionine + a cytosine48 in tRNA -> S-adenosyl-L-homocysteine + a 5-methylcytosine48 in tRNA + H+ | cytosol | - | (THAPSDRAFT_37071) or (THAPSDRAFT_21245) or (THAPSDRAFT_39812) or (THAPSDRAFT_20737 and THAPSDRAFT_24350) or (THAPSDRAFT_23686) or (THAPSDRAFT_39812 and THAPSDRAFT_20737 and THAPSDRAFT_24350 and THAPSDRAFT_23686) | -
S-adenosyl-L-methionine:tRNA (cytosine-C5)-methyltransferase | S-adenosyl-L-methionine + a cytosine49 in tRNA -> S-adenosyl-L-homocysteine + a 5-methylcytosine49 in tRNA + H+ | cytosol | - | (THAPSDRAFT_37071) or (THAPSDRAFT_20737 and THAPSDRAFT_24350) or (THAPSDRAFT_21245) or (THAPSDRAFT_39812) or (THAPSDRAFT_23686) or (THAPSDRAFT_39812 and THAPSDRAFT_20737 and THAPSDRAFT_24350 and THAPSDRAFT_23686) | -
S-adenosyl-L-methionine:tRNA (cytidine32/guanosine34-2'-O)-methyltransferase | S-adenosyl-L-methionine + a guanosine34 in tRNA -> a 2'-O-methylguanosine34 in tRNA + S-adenosyl-L-homocysteine + H+ | cytosol | - | THAPS_17271 | -
N(2),N(2)-dimethylguanosine tRNA methyltransferase | S-adenosyl-L-methionine + a guanine10 in tRNA -> an N2-methylguanine10 in tRNA + S-adenosyl-L-homocysteine + H+ | cytosol | - | (THAPSDRAFT_22467) or (THAPSDRAFT_25222 and THAPSDRAFT_24990 and THAPSDRAFT_25060) or (THAPSDRAFT_262325) or (THAPSDRAFT_268350) or (THAPSDRAFT_25473) | -
ABH8 | S-adenosyl-L-methionine + a carboxymethyluridine34 in tRNA -> a 5-(2-methoxy-2-oxoethyl)uridine34 in tRNA + S-adenosyl-L-homocysteine | cytosol | - | (THAPSDRAFT_bd908) or (THAPSDRAFT_22679) | -
Gcd10p-Gcd14p | S-adenosyl-L-methionine + an adenine58 in tRNA -> S-adenosyl-L-homocysteine + an N1-methyladenine58 in tRNA + H+ | cytosol | - | (THAPSDRAFT_9321) or (THAPSDRAFT_37819) or (THAPS_19743) or (THAPSDRAFT_261852) | -
S-adenosyl-L-methionine:tRNAPro/His/Gly(GCC) (cytidine/adenosine4-2'-O)-methyltransferase | S-adenosyl-L-methionine + a cytidine4 in tRNAPro -> S-adenosyl-L-homocysteine + a 2'-O-methylcytidine4 in tRNAPro + H+ | cytosol | - | (THAPSDRAFT_19937) or (THAPSDRAFT_5079) | -
S-adenosyl-L-methionine:tRNAPro/His/Gly(GCC) (cytidine/adenosine4-2'-O)-methyltransferase | S-adenosyl-L-methionine + a cytidine4 in tRNAGly -> S-adenosyl-L-homocysteine + a 2'-O-methylcytidine4 in tRNAGly (GCC) + H+ | cytosol | - | (THAPSDRAFT_5079) or (THAPSDRAFT_19937) | -
S-adenosyl-L-methionine:tRNAPro/His/Gly(GCC) (cytidine/adenosine4-2'-O)-methyltransferase | S-adenosyl-L-methionine + an adenosine4 in tRNAHis -> H+ + S-adenosyl-L-homocysteine + a 2'-O-methyladenosine4 in tRNAHis | cytosol | - | (THAPSDRAFT_5079) or (THAPSDRAFT_19937) | -
RXN-14517 | S-adenosyl-L-methionine + guanine37 in tRNAPhe -> an N1-methylguanine37 in tRNAPhe + S-adenosyl-L-homocysteine + H+ | cytosol | - | (THAPSDRAFT_268027 and THAPSDRAFT_22685) or (THAPSDRAFT_268027) or (THAPS_35230) | -